Suppl1_candida_albicans_GSMM (mohammadmirhakkak/Calbicans_LRhamnosus_EpithelialCells_Interaction): One carbon pool by folate
Organism: an organism or community that the file does not name
3 reactions.
The model file names no subsystems; reactions are grouped by the subsystem or pathway that their identifiers have in BiGG, VMH, KEGG or MetaCyc, so a group may be only a fragment of its pathway.

reaction | equation | compartment | EC | gene rule | PMID
dihydrofolate reductase | 2 NADPH + folic acid → 2 NADP(+) + tetrahydrofolate | cytosol | - | - | -
5-methyltetrahydrofolate:NAD+ oxidoreductase | NAD(+) + 5-Methyltetrahydrofolate → NADH + 5,10-methylenetetrahydrofolate | cytosol | - | - | -
Dihydrofolate:NADP+ oxidoreductase | NADPH + folic acid → NADP(+) + dihydrofolate | cytosol | - | - | -